Pentose and glucuronate interconversions in Clostridium acetobutylicum (strain EA 2018)
Subsystem of Path2Models BMID000000142529, a genome-scale metabolic model of Clostridium acetobutylicum (strain EA 2018). It holds 12 reactions and 13 genes.
The model assigns no subsystems; reactions are grouped by the KEGG pathway of their KEGG reaction, so a group may be only a fragment of its pathway. Arrows are two-way because the pipeline did not curate directions.

- D-xylulose 5-phosphate(2-) <-> D-ribulose 5-phosphate(2-) in the intracellular. D-Ribulose-5-phosphate 3-epimerase (EC 5.1.3.1), encoded by CEA_G1743.
- L-arabinopyranose <-> L-Ribulose in the intracellular. L-Arabinose aldose-ketose-isomerase (EC 5.3.1.4), encoded by CEA_G1356 or CEA_G1360.
- D-xylulose 5-phosphate(2-) <-> L-ribulose 5-phosphate(2-) in the intracellular. L-ribulose-5-phosphate 4-epimerase (EC 5.1.3.4), encoded by CEA_G1355.
- H(+) + D-xylulose 5-phosphate(2-) + ADP <-> ATP + D-Xylulose in the intracellular. ATP:D-xylulose 5-phosphotransferase (EC 2.7.1.17), encoded by CEA_G2621.
- H(+) + diphosphate(3-) + UDP-D-glucose(2-) <-> H(+) + UTP (3-) + alpha-D-glucose 1-phosphate(2-) in the intracellular. UTP:alpha-D-glucose-1-phosphate uridylyltransferase (EC 2.7.7.9), encoded by CEA_G2264 or CEA_G2349.
- D-glucopyranuronate <-> D-fructuronate in the intracellular. D-glucuronate aldose-ketose-isomerase (EC 5.3.1.12), encoded by CEA_G0703.
- D-Tagaturonate <-> alpha-D-galacturonate in the intracellular. D-Galacturonate aldose-ketose-isomerase (EC 5.3.1.12), encoded by CEA_G0703.
- H(+) + NADH(2-) + D-Tagaturonate <-> D-altronate + NAD(+) in the intracellular. D-Altronate:NAD+ 3-oxidoreductase (EC 1.1.1.57, 1.1.1.58), encoded by CEA_G0706.
- H2O + 2-dehydro-3-deoxy-D-gluconate <-> D-altronate in the intracellular. D-altronate hydro-lyase (2-dehydro-3-deoxy-D-gluconate-forming) (EC 4.2.1.7), encoded by CEA_G0707.
- H(+) + NADH(2-) + 3-deoxy-D-glycero-hexo-2,5-diulosonate <-> 2-dehydro-3-deoxy-D-gluconate + NAD(+) in the intracellular. 2-Dehydro-3-deoxy-D-gluconate:NAD+ 5-oxidoreductase (EC 1.1.1.125, 1.1.1.127), encoded by CEA_G0371.
- H2O + 2-dehydro-3-deoxy-D-gluconate <-> D-mannonate in the intracellular. D-mannonate hydro-lyase (EC 4.2.1.8), encoded by CEA_G1346.
- H2O + a pectin <-> methanol + Pectate in the intracellular. Pectin pectylhydrolase (EC 3.1.1.11), encoded by CEA_G3376.

Genes: CEA_G1743, CEA_G1356, CEA_G1360, CEA_G1355, CEA_G2621, CEA_G2264, CEA_G2349, CEA_G0703, CEA_G1346, CEA_G0707, CEA_G0706, CEA_G3376, CEA_G0371